A KEGG organism pathway
Organism: Salmonella enterica subsp. arizonae (Prokaryotes > Bacteria > Enterobacteria > Salmonella)
Genes are placed on KEGG's reference pathway by orthology. The organism may not use every step.

Reaction sequence 1
(1) 5-Phospho-alpha-D-ribose 1-diphosphate <=> 1-(5-Phospho-D-ribosyl)-ATP. 1-(5-Phospho-D-ribosyl)-ATP + Diphosphate <=> ATP + 5-Phospho-alpha-D-ribose 1-diphosphate (R01071, EC 2.4.2.17). Catalysed by ATP phosphoribosyltransferase: SARI_00813.
(2) 1-(5-Phospho-D-ribosyl)-ATP => Phosphoribosyl-AMP. 1-(5-Phospho-D-ribosyl)-ATP + H2O <=> Phosphoribosyl-AMP + Diphosphate (R04035, EC 3.6.1.31). Catalysed by phosphoribosyl-AMP cyclohydrolase / phosphoribosyl-ATP pyrophosphohydrolase: SARI_00806.
(3) Phosphoribosyl-AMP => 5-(5-Phospho-D-ribosylaminoformimino)-1-(5-phosphoribosyl)-imidazole-4-carboxamide. Phosphoribosyl-AMP + H2O <=> 5-(5-Phospho-D-ribosylaminoformimino)-1-(5-phosphoribosyl)-imidazole-4-carboxamide (R04037, EC 3.5.4.19). Catalysed by phosphoribosyl-AMP cyclohydrolase / phosphoribosyl-ATP pyrophosphohydrolase: SARI_00806.
(4) 5-(5-Phospho-D-ribosylaminoformimino)-1-(5-phosphoribosyl)-imidazole-4-carboxamide <=> N-(5'-Phospho-D-1'-ribulosylformimino)-5-amino-1-(5''-phospho-D-ribosyl)-4-imidazolecarboxamide (R04640, EC 5.3.1.16). Catalysed by phosphoribosylformimino-5-aminoimidazole carboxamide ribotide isomerase: SARI_00808.
(5) N-(5'-Phospho-D-1'-ribulosylformimino)-5-amino-1-(5''-phospho-D-ribosyl)-4-imidazolecarboxamide => D-erythro-1-(Imidazol-4-yl)glycerol 3-phosphate. N-(5'-Phospho-D-1'-ribulosylformimino)-5-amino-1-(5''-phospho-D-ribosyl)-4-imidazolecarboxamide + L-Glutamine <=> D-erythro-1-(Imidazol-4-yl)glycerol 3-phosphate + 1-(5'-Phosphoribosyl)-5-amino-4-imidazolecarboxamide + L-Glutamate (R04558, EC 4.3.2.10). Catalysed by imidazole glycerol-phosphate synthase subunit HisF: SARI_00807; imidazole glycerol-phosphate synthase subunit HisH: SARI_00809.
(6) D-erythro-1-(Imidazol-4-yl)glycerol 3-phosphate => 3-(Imidazol-4-yl)-2-oxopropyl phosphate. D-erythro-1-(Imidazol-4-yl)glycerol 3-phosphate <=> 3-(Imidazol-4-yl)-2-oxopropyl phosphate + H2O (R03457, EC 4.2.1.19). Catalysed by imidazoleglycerol-phosphate dehydratase / histidinol-phosphatase: SARI_00810.
(7) 3-(Imidazol-4-yl)-2-oxopropyl phosphate <=> L-Histidinol phosphate. L-Histidinol phosphate + 2-Oxoglutarate <=> 3-(Imidazol-4-yl)-2-oxopropyl phosphate + L-Glutamate (R03243, EC 2.6.1.9). Catalysed by histidinol-phosphate aminotransferase: SARI_00811.
(8) L-Histidinol phosphate => L-Histidinol. L-Histidinol phosphate + H2O <=> L-Histidinol + Orthophosphate (R03013, EC 3.1.3.15). Catalysed by imidazoleglycerol-phosphate dehydratase / histidinol-phosphatase: SARI_00810.
(9) L-Histidinol => L-Histidinal. L-Histidinol + NAD+ <=> L-Histidinal + NADH + H+ (R03012, EC 1.1.1.23). Catalysed by histidinol dehydrogenase: SARI_00812.
(10) L-Histidinal => L-Histidine. L-Histidinal + H2O + NAD+ <=> L-Histidine + NADH + H+ (R01163, EC 1.1.1.23). Catalysed by histidinol dehydrogenase: SARI_00812.

Reaction sequence 2 (genes listed for only part of it)
(1) L-Histidine => Urocanate. L-Histidine <=> Urocanate + Ammonia (R01168, EC 4.3.1.3). Catalysed by histidine ammonia-lyase: SARI_02135.
(2) Urocanate => 4-Imidazolone-5-propanoate. 4-Imidazolone-5-propanoate <=> Urocanate + H2O (R02914, EC 4.2.1.49). Catalysed by urocanate hydratase: SARI_02136.
(3) 4-Imidazolone-5-propanoate => N-Formimino-L-glutamate. 4-Imidazolone-5-propanoate + H2O <=> N-Formimino-L-glutamate (R02288, EC 3.5.2.7). Catalysed by imidazolonepropionase: SARI_02139.
(4) N-Formimino-L-glutamate => N-Formyl-L-glutamate. Reaction R02286. No gene is listed for this step.
(5) N-Formyl-L-glutamate => L-Glutamate. Reaction R00525. No gene is listed for this step.
Alternative to steps 4-5: N-Formimino-L-glutamate => L-Glutamate. N-Formimino-L-glutamate + H2O <=> L-Glutamate + Formamide (R02285, EC 3.5.3.8). Catalysed by formiminoglutamase: SARI_02138.

Further reactions
L-Glutamate + L-Cysteine => gamma-L-Glutamyl-L-cysteine. ATP + L-Glutamate + L-Cysteine <=> ADP + Orthophosphate + gamma-L-Glutamyl-L-cysteine (R00894, EC 6.3.2.2). Catalysed by glutamate---cysteine ligase: SARI_00155.

The pathway described above: Histidine metabolism - Salmonella enterica subsp. arizonae
KEGG pathway ses00340
Class: Metabolism > Amino acid metabolism

Modules complete in this genome
Histidine biosynthesis, PRPP => histidine (M00026)
Histidine degradation, histidine => N-formiminoglutamate => glutamate (M00045)
